Xylan Metabolism in an organism or community that the file does not name
Subsystem of SRR9275414.asm1 (Gibbons-Lab/2021_microbiome_course_data), a genome-scale metabolic model of an organism or community that the file does not name. It holds 4 reactions and 2 genes.
The model file names no subsystems; reactions are grouped by the subsystem or pathway that their identifiers have in BiGG, VMH, KEGG or MetaCyc, so a group may be only a fragment of its pathway.

- H2O + Xylan (4 backbone units, 1 glcur side chain) <-> D-Glucuronate + Xylotetraose in the cytosol. Alpha-glucuronidase, de-branching xylan, no gene assigned. MetaNetX MNXR100232.
- 3 H2O + Xylotetraose <-> 4 D-Xylose in the cytosol. Exo-xylosidase, encoded by k79_1263_55 or k79_355_141. MetaNetX MNXR105258.
- 2 H2O + Xylotriose <-> 3 D-Xylose in the cytosol. Exo-xylosidase, encoded by k79_1263_55 or k79_355_141. MetaNetX MNXR105259.
- H2O + Xylobiose <-> 2 D-Xylose in the cytosol. Exo-xylosidase, encoded by k79_1263_55 or k79_355_141. MetaNetX MNXR105260.